A KEGG organism pathway
Organism: Cutibacterium acnes 6609 (Prokaryotes > Bacteria > Actinomycetota > Cutibacterium)
The steps and any description are KEGG's general ones. This genome's genes are matched to them by orthology.

Reaction sequence 1:
(1) Dimethylallyl diphosphate + Isopentenyl diphosphate => Geranyl diphosphate. Dimethylallyl diphosphate + Isopentenyl diphosphate <=> Diphosphate + Geranyl diphosphate (R01658, EC 2.5.1.1). Catalysed by geranylgeranyl diphosphate synthase, type I: TIB1ST10_03780.
(2) Geranyl diphosphate + Isopentenyl diphosphate => trans,trans-Farnesyl diphosphate. Geranyl diphosphate + Isopentenyl diphosphate <=> Diphosphate + trans,trans-Farnesyl diphosphate (R02003, EC 2.5.1.10). Catalysed by geranylgeranyl diphosphate synthase, type I: TIB1ST10_03780.
(3) trans,trans-Farnesyl diphosphate + Isopentenyl diphosphate => Geranylgeranyl diphosphate. trans,trans-Farnesyl diphosphate + Isopentenyl diphosphate <=> Diphosphate + Geranylgeranyl diphosphate (R02061, EC 2.5.1.29). Catalysed by geranylgeranyl diphosphate synthase, type I: TIB1ST10_03780.

Reaction sequence 2 (genes listed for only part of it):
(1) D-Glyceraldehyde 3-phosphate + Pyruvate <=> 1-Deoxy-D-xylulose 5-phosphate. Pyruvate + D-Glyceraldehyde 3-phosphate <=> 1-Deoxy-D-xylulose 5-phosphate + CO2 (R05636, EC 2.2.1.7). Catalysed by 1-deoxy-D-xylulose-5-phosphate synthase: TIB1ST10_05450.
(2) 1-Deoxy-D-xylulose 5-phosphate => 2-C-Methyl-D-erythritol 4-phosphate. 2-C-Methyl-D-erythritol 4-phosphate + NADP+ <=> 1-Deoxy-D-xylulose 5-phosphate + NADPH + H+ (R05688, EC 1.1.1.267). Catalysed by 1-deoxy-D-xylulose-5-phosphate reductoisomerase: TIB1ST10_07765.
(3) 2-C-Methyl-D-erythritol 4-phosphate => 4-(Cytidine 5'-diphospho)-2-C-methyl-D-erythritol. 2-C-Methyl-D-erythritol 4-phosphate + CTP <=> 4-(Cytidine 5'-diphospho)-2-C-methyl-D-erythritol + Diphosphate (R05633, EC 2.7.7.60). Catalysed by 2-C-methyl-D-erythritol 4-phosphate cytidylyltransferase: TIB1ST10_01810.
(4) 4-(Cytidine 5'-diphospho)-2-C-methyl-D-erythritol => 2-Phospho-4-(cytidine 5'-diphospho)-2-C-methyl-D-erythritol. 4-(Cytidine 5'-diphospho)-2-C-methyl-D-erythritol + ATP <=> 2-Phospho-4-(cytidine 5'-diphospho)-2-C-methyl-D-erythritol + ADP (R05634, EC 2.7.1.148). Catalysed by 4-diphosphocytidyl-2-C-methyl-D-erythritol kinase: TIB1ST10_02715.
(5) 2-Phospho-4-(cytidine 5'-diphospho)-2-C-methyl-D-erythritol => 2-C-Methyl-D-erythritol 2,4-cyclodiphosphate. Reaction R05637. No gene is listed for this step.
(6) 2-C-Methyl-D-erythritol 2,4-cyclodiphosphate => 1-Hydroxy-2-methyl-2-butenyl 4-diphosphate. 2-C-Methyl-D-erythritol 2,4-cyclodiphosphate + 2 Reduced ferredoxin <=> 1-Hydroxy-2-methyl-2-butenyl 4-diphosphate + H2O + 2 Oxidized ferredoxin (R08689, EC 1.17.7.1). Catalysed by (E)-4-hydroxy-3-methylbut-2-enyl-diphosphate synthase: ispG (TIB1ST10_07745). Alternatively: 1-Hydroxy-2-methyl-2-butenyl 4-diphosphate + H2O + Oxidized flavodoxin <=> 2-C-Methyl-D-erythritol 2,4-cyclodiphosphate + Reduced flavodoxin (R10859, EC 1.17.7.3). Catalysed by (E)-4-hydroxy-3-methylbut-2-enyl-diphosphate synthase: ispG.
(7) 1-Hydroxy-2-methyl-2-butenyl 4-diphosphate => Isopentenyl diphosphate. 1-Hydroxy-2-methyl-2-butenyl 4-diphosphate + 2 Reduced ferredoxin + 2 H+ <=> Isopentenyl diphosphate + 2 Oxidized ferredoxin + H2O (R05884, EC 1.17.7.4). Catalysed by 4-hydroxy-3-methylbut-2-en-1-yl diphosphate reductase: ispH (TIB1ST10_02955).
(8) Isopentenyl diphosphate <=> Dimethylallyl diphosphate (R01123, EC 5.3.3.2). Catalysed by isopentenyl-diphosphate Delta-isomerase: TIB1ST10_10740.

Further reactions:
* Geranyl diphosphate + Isopentenyl diphosphate => 2-cis,6-trans-Farnesyl diphosphate. Geranyl diphosphate + Isopentenyl diphosphate <=> 2-cis,6-trans-Farnesyl diphosphate + Diphosphate (R08528, EC 2.5.1.68). Catalysed by short-chain Z-isoprenyl diphosphate synthase: TIB1ST10_02920.
* 1-Hydroxy-2-methyl-2-butenyl 4-diphosphate => Dimethylallyl diphosphate. Dimethylallyl diphosphate + 2 Oxidized ferredoxin + H2O <=> 1-Hydroxy-2-methyl-2-butenyl 4-diphosphate + 2 Reduced ferredoxin + 2 H+ (R08210, EC 1.17.7.4). Catalysed by 4-hydroxy-3-methylbut-2-en-1-yl diphosphate reductase: ispH.

The pathway described above: Terpenoid backbone biosynthesis - Cutibacterium acnes 6609
KEGG pathway pcn00900
Class: Metabolism > Metabolism of terpenoids and polyketides

Modules complete in this genome:
* C10-C20 isoprenoid biosynthesis, bacteria (M00364)
* C10-C20 isoprenoid biosynthesis, archaea (M00365)
